Cardiolipin Biosynthesis CL(18:2(9Z,12Z)/18:2(9Z,12Z)/18:2(9Z,12Z)/22:5(4Z,7Z,10Z,13Z,16Z)) (SMP0079606, PW080622)

Organism: Bos taurus
Category: Metabolic

Summary:
Cardiolipin (CL) is an important component of the inner mitochondrial membrane where it constitutes about 20% of the total lipid composition. It is essential for the optimal function of numerous enzymes that are involved in mitochondrial energy metabolism. (Wikipedia) Cardiolipin biosynthesis occurs mainly in the mitochondria, but there also exists an alternative synthesis route for CDP-diacylglycerol that takes place in the endoplasmic reticulum. This second route may supplement this pathway. All membrane-localized enzymes are coloured dark green in the image. First, dihydroxyacetone phosphate (or glycerone phosphate) from glycolysis is used by the cytosolic enzyme glycerol-3-phosphate dehydrogenase [NAD(+)] to synthesize sn-glycerol 3-phosphate. Second, the mitochondrial outer membrane enzyme glycerol-3-phosphate acyltransferase esterifies an acyl-group to the sn-1 position of sn-glycerol 3-phosphate to form 1-acyl-sn-glycerol 3-phosphate (lysophosphatidic acid or LPA). Third, the enzyme 1-acyl-sn-glycerol-3-phosphate acyltransferase converts LPA into phosphatidic acid (PA or 1,2-diacyl-sn-glycerol 3-phosphate) by esterifying an acyl-group to the sn-2 position of the glycerol backbone. PA is then transferred to the inner mitochondrial membrane to continue cardiolipin synthesis. Fourth, magnesium-dependent phosphatidate cytidylyltransferase catalyzes the conversion of PA into CDP-diacylglycerol. Fifth, CDP-diacylglycerol--glycerol-3-phosphate 3-phosphatidyltransferase synthesizes phosphatidylglycerophosphate (PGP). Sixth, phosphatidylglycerophosphatase and protein-tyrosine phosphatase dephosphorylates PGP to form phosphatidylglycerol (PG). Last, cardiolipin synthase catalyzes the synthesis of cardiolipin by transferring a phosphatidyl group from a second CDP-diacylglycerol to PG. It requires a divalent metal cation cofactor.

Reactions and transport:
1. NADH + Dihydroxyacetone phosphate + Hydrogen Ion => NAD + Glycerol 3-phosphate; catalyst: Glycerol-3-phosphate dehydrogenase [NAD(+)], cytoplasmic (GPD1)
2. Linoleoyl-CoA + Glycerol 3-phosphate => Coenzyme A + LPA(18:2(9Z,12Z)/0:0); catalyst: Dihydroxyacetone phosphate acyltransferase (GNPAT)
3. Linoleoyl-CoA + LPA(18:2(9Z,12Z)/0:0) => Coenzyme A + PA(18:2(9Z,12Z)/18:2(9Z,12Z)); catalyst: 1-acyl-sn-glycerol-3-phosphate acyltransferase delta (AGPAT4)
4. Transport: PA(18:2(9Z,12Z)/18:2(9Z,12Z)) [Mitochondrial Outer Membrane] => PA(18:2(9Z,12Z)/18:2(9Z,12Z)) [Mitochondrial Inner Membrane]
5. Cytidine triphosphate + PA(18:2(9Z,12Z)/18:2(9Z,12Z)) => CDP-DG(18:2(9Z,12Z)/18:2(9Z,12Z)) + Pyrophosphate; catalyst: Phosphatidate cytidylyltransferase 2 (CDS2); EC 2.7.7.41
6. CDP-DG(18:2(9Z,12Z)/18:2(9Z,12Z)) + Glycerol 3-phosphate => Cytidine monophosphate + PGP(18:2(9Z,12Z)/18:2(9Z,12Z)); catalyst: CDP-diacylglycerol--glycerol-3-phosphate 3-phosphatidyltransferase, mitochondrial (PGS1); EC 2.7.8.5
7. Water + PGP(18:2(9Z,12Z)/18:2(9Z,12Z)) => Phosphate + PG(18:2(9Z,12Z)/18:2(9Z,12Z)); catalyst: Protein tyrosine phosphatase, mitochondrial 1 (PTPMT1)
8. CDP-DG(18:2(9Z,12Z)/22:5(4Z,7Z,10Z,13Z,16Z)) + PG(18:2(9Z,12Z)/18:2(9Z,12Z)) => CL(18:2(9Z,12Z)/18:2(9Z,12Z)/18:2(9Z,12Z)/22:5(4Z,7Z,10Z,13Z,16Z)) + Cytidine monophosphate; catalyst: CRLS1 protein (CRLS1)

Linked pathways:
Glycolysis via Dihydroxyacetone phosphate

Proteins:
Glycerol-3-phosphate dehydrogenase [NAD(+)], cytoplasmic (GPD1, Q5EA88); Phosphatidate cytidylyltransferase 2 (CDS2, A0JNC1); Dihydroxyacetone phosphate acyltransferase (GNPAT, A4IF87); CDP-diacylglycerol--glycerol-3-phosphate 3-phosphatidyltransferase, mitochondrial (PGS1, Q2KJ28); CRLS1 protein (CRLS1, A5PJS7); Protein tyrosine phosphatase, mitochondrial 1 (PTPMT1, Q2NKZ7); 1-acyl-sn-glycerol-3-phosphate acyltransferase delta (AGPAT4, Q5E9R2)

Metabolites:
CDP-DG(18:2(9Z,12Z)/18:2(9Z,12Z)); CDP-DG(18:2(9Z,12Z)/22:5(4Z,7Z,10Z,13Z,16Z)); CL(18:2(9Z,12Z)/18:2(9Z,12Z)/18:2(9Z,12Z)/22:5(4Z,7Z,10Z,13Z,16Z)); Coenzyme A; Cytidine monophosphate; Cytidine triphosphate; Dihydroxyacetone phosphate; Glycerol 3-phosphate; Hydrogen Ion; LPA(18:2(9Z,12Z)/0:0); Linoleoyl-CoA; NAD; NADH; PA(18:2(9Z,12Z)/18:2(9Z,12Z)); PG(18:2(9Z,12Z)/18:2(9Z,12Z)); PGP(18:2(9Z,12Z)/18:2(9Z,12Z)); Phosphate; Pyrophosphate; Water